Model Exported from COBRA Toolbox (emilpaulitz/PCM): Lightreactions
Organism: an organism or community that the file does not name
7 reactions and 58 genes.

1. ATP phosphohydrolase (NGAM_h), EC 3.6.1.5, 3.6.1.8, 3.6.1.15, 3.6.1.-, 7.1.2.2
   H2O, water + Adenosine 5-triphosphate => Adenosine 5-diphosphate + Orthophosphate + H+, proton  (chloroplast)
   Genes: ATCol_0_1G27950 and ATCol_0_5G63150

2. ATPase_h, EC 3.6.3.14
   Adenosine 5-diphosphate [chloroplast] + Orthophosphate [chloroplast] + 4 H+, proton [thylakoidLumen] <=> H2O, water [chloroplast] + Adenosine 5-triphosphate [chloroplast] + 3 H+, proton [chloroplast]

3. photosystem II (PSII_h), EC 1.10.3.9
   2 H2O, water [chloroplast] + 4 H+, proton [chloroplast] + 4 Photon [chloroplast] + 2 Plastoquinone-9 [chloroplast] => O2, oxygen [chloroplast] + 2 Plastoquinol-9 [chloroplast] + 4 H+, proton [thylakoidLumen]
   Genes: (AtCg00020 and AtCg00070 and AtCg00080 and AtCg00220 and AtCg00270 and AtCg00280 and AtCg00300 and AtCg00550 and AtCg00560 and AtCg00570 and AtCg00580 and AtCg00680 and AtCg00690 and AtCg00700 and AtCg00710 and ATCol_0_1G15370 and ATCol_0_1G41970 and ATCol_0_1G59070 and ATCol_0_1G69530 and ATCol_0_2G19300 and ATCol_0_2G35390 and ATCol_0_3G29460 and (ATCol_0_3G45050 or ATCol_0_5G63490) and ATCol_0_4G19470) or (AtCg00020 and AtCg00070 and AtCg00080 and AtCg00220 and AtCg00270 and AtCg00280 and AtCg00300 and AtCg00550 and AtCg00560 and AtCg00570 and AtCg00580 and AtCg00680 and AtCg00690 and AtCg00700 and AtCg00710 and ATCol_0_1G15370 and ATCol_0_1G41970 and ATCol_0_1G59070 and ATCol_0_1G69530 and ATCol_0_2G19300 and ATCol_0_2G35390 and ATCol_0_3G29460 and (ATCol_0_3G45050 or ATCol_0_5G63490) and ATCol_0_4G32690) or (AtCg00020 and AtCg00070 and AtCg00080 and AtCg00220 and AtCg00270 and AtCg00280 and AtCg00300 and AtCg00550 and AtCg00560 and AtCg00570 and AtCg00580 and AtCg00680 and AtCg00690 and AtCg00700 and AtCg00710 and ATCol_0_1G15370 and ATCol_0_1G41970 and ATCol_0_1G59070 and ATCol_0_1G69530 and ATCol_0_2G19300 and ATCol_0_2G35390 and ATCol_0_3G29460 and ATCol_0_4G19470 and (ATCol_0_3G45050 or ATCol_0_5G63490)) or (AtCg00020 and AtCg00070 and AtCg00080 and AtCg00220 and AtCg00270 and AtCg00280 and AtCg00300 and AtCg00550 and AtCg00560 and AtCg00570 and AtCg00580 and AtCg00680 and AtCg00690 and AtCg00700 and AtCg00710 and ATCol_0_1G15370 and ATCol_0_1G41970 and ATCol_0_1G59070 and ATCol_0_1G69530 and ATCol_0_2G19300 and ATCol_0_2G35390 and ATCol_0_3G29460 and ATCol_0_4G32690 and (ATCol_0_3G45050 or ATCol_0_5G63490))

4. Plastoquinol:oxidized-plastocyanin oxidoreductase (R08409), EC 7.1.1.6
   2 H+, proton [chloroplast] + 2 Oxidized plastocyanin [chloroplast] + Plastoquinol-9 [chloroplast] => 2 Reduced plastocyanin [chloroplast] + Plastoquinone-9 [chloroplast] + 4 H+, proton [thylakoidLumen]
   Genes: ATCol_0_4G18160

5. photosystem I (PSI_h), EC 1.97.1.12
   Oxidized ferredoxin + Photon + Reduced plastocyanin => Reduced ferredoxin + Oxidized plastocyanin  (chloroplast)
   Genes: (AtCg00340 and AtCg00350 and AtCg00510 and AtCg00630 and AtCg01060 and (ATCol_0_1G12010 or ATCol_0_4G17650) and ATCol_0_1G16970 and ATCol_0_1G36560 and ATCol_0_1G37440 and (ATCol_0_1G46640 or ATCol_0_3G24690) and ATCol_0_1G49650 and ATCol_0_2G26050 and ATCol_0_2G51010 and ATCol_0_4G24230 and ATCol_0_5G60990) or (AtCg00340 and AtCg00350 and AtCg00510 and AtCg00630 and AtCg01060 and (ATCol_0_1G12010 or ATCol_0_4G17650) and ATCol_0_1G16970 and ATCol_0_1G36560 and ATCol_0_1G37440 and ATCol_0_1G49650 and ATCol_0_2G26050 and ATCol_0_2G51010 and (ATCol_0_1G46640 or ATCol_0_3G24690) and ATCol_0_4G24230 and ATCol_0_5G60990) or (AtCg00340 and AtCg00350 and AtCg00510 and AtCg00630 and AtCg01060 and (ATCol_0_1G12010 or ATCol_0_4G17650) and ATCol_0_1G16970 and ATCol_0_1G36560 and ATCol_0_1G37440 and (ATCol_0_1G46640 or ATCol_0_3G24690) and ATCol_0_1G49650 and ATCol_0_2G51010 and ATCol_0_4G24230 and ATCol_0_4G40080 and ATCol_0_5G60990) or (AtCg00340 and AtCg00350 and AtCg00510 and AtCg00630 and AtCg01060 and ATCol_0_1G16970 and ATCol_0_1G36560 and ATCol_0_1G37440 and (ATCol_0_1G46640 or ATCol_0_3G24690) and ATCol_0_1G49650 and ATCol_0_2G26050 and ATCol_0_2G51010 and (ATCol_0_1G12010 or ATCol_0_4G17650) and ATCol_0_4G24230 and ATCol_0_5G60990) or (AtCg00340 and AtCg00350 and AtCg00510 and AtCg00630 and AtCg01060 and (ATCol_0_1G12010 or ATCol_0_4G17650) and ATCol_0_1G16970 and ATCol_0_1G36560 and ATCol_0_1G37440 and ATCol_0_1G49650 and ATCol_0_2G51010 and (ATCol_0_1G46640 or ATCol_0_3G24690) and ATCol_0_4G24230 and ATCol_0_4G40080 and ATCol_0_5G60990) or (AtCg00340 and AtCg00350 and AtCg00510 and AtCg00630 and AtCg01060 and ATCol_0_1G16970 and ATCol_0_1G36560 and ATCol_0_1G37440 and ATCol_0_1G49650 and ATCol_0_2G26050 and ATCol_0_2G51010 and (ATCol_0_1G46640 or ATCol_0_3G24690) and (ATCol_0_1G12010 or ATCol_0_4G17650) and ATCol_0_4G24230 and ATCol_0_5G60990) or (AtCg00340 and AtCg00350 and AtCg00510 and AtCg00630 and AtCg01060 and ATCol_0_1G16970 and ATCol_0_1G36560 and ATCol_0_1G37440 and (ATCol_0_1G46640 or ATCol_0_3G24690) and ATCol_0_1G49650 and ATCol_0_2G51010 and (ATCol_0_1G12010 or ATCol_0_4G17650) and ATCol_0_4G24230 and ATCol_0_4G40080 and ATCol_0_5G60990) or (AtCg00340 and AtCg00350 and AtCg00510 and AtCg00630 and AtCg01060 and ATCol_0_1G16970 and ATCol_0_1G36560 and ATCol_0_1G37440 and ATCol_0_1G49650 and ATCol_0_2G51010 and (ATCol_0_1G46640 or ATCol_0_3G24690) and (ATCol_0_1G12010 or ATCol_0_4G17650) and ATCol_0_4G24230 and ATCol_0_4G40080 and ATCol_0_5G60990)

6. Ferredoxin:NADP+ oxidoreductase (R01195), EC 1.18.1.2
   Nicotinamide adenine dinucleotide phosphate + H+, proton + 2 Reduced ferredoxin <=> Nicotinamide adenine dinucleotide phosphate - reduced + 2 Oxidized ferredoxin  (chloroplast)
   Genes: ATCol_0_1G27950 and ATCol_0_5G63150

7. ferredoxin---quinone oxidoreductase (H+-translocating); NDH-1L complex; 7.1.1.10 (NDH_h), EC 7.1.1.-
   6 H+, proton [chloroplast] + 2 Reduced ferredoxin [chloroplast] + Plastoquinone-9 [chloroplast] => 2 Oxidized ferredoxin [chloroplast] + Plastoquinol-9 [chloroplast] + 4 H+, proton [thylakoidLumen]
   Genes: ATCol_0_1G22560 or ATCol_0_1G24350 or ATCol_0_1G26840 or ATCol_0_1G61890 or ATCol_0_2G43870 or ATCol_0_3G10480 or ATCol_0_3G24800 or ATCol_0_4G48820 or ATCol_0_5G20460 or ATCol_0_5G41800 or ATCol_0_5G55520
   Note: 10.7554/eLife.49305

Genes: ATCol_0_1G27950, ATCol_0_5G63150, ATCol_0_4G18160, AtCg00340, AtCg00350, AtCg00510, AtCg00630, AtCg01060, ATCol_0_1G12010, ATCol_0_4G17650, ATCol_0_1G16970, ATCol_0_1G36560, ATCol_0_1G37440, ATCol_0_1G46640, ATCol_0_3G24690, ATCol_0_1G49650, ATCol_0_2G26050, ATCol_0_2G51010, ATCol_0_4G24230, ATCol_0_5G60990, ATCol_0_4G40080, AtCg00020, AtCg00070, AtCg00080, AtCg00220, AtCg00270, AtCg00280, AtCg00300, AtCg00550, AtCg00560, AtCg00570, AtCg00580, AtCg00680, AtCg00690, AtCg00700, AtCg00710, ATCol_0_1G15370, ATCol_0_1G41970, ATCol_0_1G59070, ATCol_0_1G69530, ATCol_0_2G19300, ATCol_0_2G35390, ATCol_0_3G29460, ATCol_0_3G45050, ATCol_0_5G63490, ATCol_0_4G19470, ATCol_0_4G32690, ATCol_0_1G22560, ATCol_0_1G24350, ATCol_0_1G26840, ATCol_0_1G61890, ATCol_0_2G43870, ATCol_0_3G10480, ATCol_0_3G24800, ATCol_0_4G48820, ATCol_0_5G20460, ATCol_0_5G41800, ATCol_0_5G55520